iLca12A_640 (Fxe/biomodels): Glycerol and Glycerol-3-phosphate Uptake and Utilization | Respiratory dehydrogenases 1
Organism: an organism or community that the file does not name
4 reactions and 1 gene.

1. sn-Glycerol-3-phosphate:(acceptor) 2-oxidoreductase, EC 1.1.99.5
   FAD + Glycerol-3-phosphate ⇌ Glycerone-phosphate + FADH2  (cytoplasm)
   Genes: peg1794

2. glycerol-3-phosphate dehydrogenase (ubiquinone-8), EC 1.1.99.5
   Glycerol-3-phosphate + Ubiquinone-8 → Glycerone-phosphate + Ubiquinol-8  (cytoplasm)
   Genes: peg1794

3. glycerol-3-phosphate dehydrogenase (menaquinone-8), EC 1.1.99.5
   Glycerol-3-phosphate + Menaquinone 8 → Glycerone-phosphate + Menaquinol 8  (cytoplasm)
   Genes: peg1794

4. glycerol-3-phosphate dehydrogenase (demethylmenaquinone-8), EC 1.1.99.5
   Glycerol-3-phosphate + 2-Demethylmenaquinone 8 → Glycerone-phosphate + 2-Demethylmenaquinol 8  (cytoplasm)
   Genes: peg1794